One subsystem of Path2Models BMID000000142153, a genome-scale metabolic model of Felis catus: 11 reactions and 18 genes.
The model assigns no subsystems; reactions are grouped by the KEGG pathway of their KEGG reaction, so a group may be only a fragment of its pathway. Arrows are two-way because the pipeline did not curate directions.

1. R05916_c, EC 2.4.1.198
   UDP + MNXM9315 ⇌ UDP-N-acetyl-alpha-D-glucosamine(2-) + a 1-phosphatidyl-1D-myo-inositol  (intracellular)
   Genes: DPM2 or PIGQ or PIGP or PIGH or PIGC or PIGA

2. MNXR16366_i, EC 3.5.1.89
   H2O + MNXM9315 ⇌ acetate + MNXM7902  (intracellular)
   Genes: PIGL

3. glycoprotein-phosphatidylinositol phosphatidohydrolase, EC 3.1.4.50
   H2O + MNXM7902 ⇌ a 1,2-diacylglycerol-3-phosphate + 6-(alpha-D-glucosazaniumyl)-1D-myo-inositol  (intracellular)
   Genes: GPLD1

4. R05918_c, EC 2.3.-.-
   CoA + MNXM9282 ⇌ MNXM7902 + palmitoyl-CoA  (intracellular)
   Genes: PIGW

5. R05919_c
   Dolichyl phosphate + MNXM9293 ⇌ Dolichyl phosphate D-mannose + MNXM9282  (intracellular)
   Genes: PIGX or PIGM

6. R05922_c, EC 2.4.1.-
   Dolichyl phosphate D-mannose + MNXM9301 ⇌ MNXM7903 + Dolichyl phosphate  (intracellular)
   Genes: PIGB

7. MNXR60657_i
   sn-glycero-3-phosphoethanolamine zwitterion + MNXM7903 ⇌ MNXM13348 + 1,2-diacyl-sn-glycerol  (intracellular)
   Genes: PIGF or PIGO

8. MNXR59964_i, EC 2.7.-.-
   1,2-diacyl-sn-glycerol + MNXM9300 ⇌ sn-glycero-3-phosphoethanolamine zwitterion + MNXM9293  (intracellular)
   Genes: PIGN

9. MNXR59966_i, EC 2.7.-.-
   sn-glycero-3-phosphoethanolamine zwitterion + MNXM9331 ⇌ MNXM13363 + 1,2-diacyl-sn-glycerol  (intracellular)
   Genes: PIGG

10. MNXR36357_i
   Dolichyl phosphate + MNXM9266 ⇌ Dolichyl phosphate D-mannose + MNXM7903  (intracellular)
   Genes: PIGZ

11. MNXR36237_i, EC 2.4.1.-
   Dolichyl phosphate + MNXM9301 ⇌ Dolichyl phosphate D-mannose + MNXM9300  (intracellular)
   Genes: PIGV

Genes: DPM2, PIGQ, PIGP, PIGH, PIGC, PIGA, PIGX, PIGM, PIGF, PIGO, PIGL, PIGB, PIGN, GPLD1, PIGW, PIGV, PIGZ, PIGG

Subsystem: Glycosylphosphatidylinositol(GPI)-anchor biosynthesis